Nucleotide Salvage Pathway in an organism or community that the file does not name
Subsystem of iEcDH1_1363 (pascalaldo/bigg_models_data), a genome-scale metabolic model of an organism or community that the file does not name. It holds 141 reactions and 79 genes.
The model file names no subsystems; reactions are grouped by the subsystem or pathway that their identifiers have in BiGG, VMH, KEGG or MetaCyc, so a group may be only a fragment of its pathway.

reaction | equation | compartment | EC | gene rule | PMID
2',3'-cyclic-nucleotide phosphodiesterase (UMP) (periplasm) | 2',3'-Cyclic UMP + H2O => 3'-UMP + H+ | periplasm | 3.1.4.16 | cpdB | -
3'-nucleotidase (UMP) (periplasm) | 3'-UMP + H2O => Phosphate + Uridine | periplasm | 3.1.3.6 | cpdB | -
2',3'-cyclic-nucleotide phosphodiesterase (CMP) (periplasm) | 2',3'-Cyclic CMP + H2O => 3'-cmp + H+ | periplasm | 3.1.4.16 | cpdB | -
3'-nucleotidase (CMP) (periplasm) | 3'-cmp + H2O => Cytidine + Phosphate | periplasm | 3.1.3.6 | cpdB | -
2',3'-cyclic-nucleotide phosphodiesterase (AMP) (periplasm) | 2',3'-Cyclic AMP + H2O => 3'-AMP + H+ | periplasm | 3.1.4.16 | cpdB | -
3'-nucleotidase (AMP) (periplasm) | 3'-AMP + H2O => Adenosine + Phosphate | periplasm | 3.1.3.6 | cpdB | -
2',3'-cyclic-nucleotide phosphodiesterase (GMP) (periplasm) | 2',3'-Cyclic GMP + H2O => 3'-GMP + H+ | periplasm | 3.1.4.16 | cpdB | -
3'-nucleotidase (GMP) (periplasm) | 3'-GMP + H2O => Guanosine + Phosphate | periplasm | 3.1.3.6 | cpdB | -
adenylate kinase | AMP + ATP <=> 2 ADP | cytosol | 2.7.4.3 | EcDH1_3136 | -
adentylate kinase (GTP) | AMP + GTP <=> ADP + GDP | cytosol | 2.7.4.10, 2.7.4.4 | EcDH1_3136 | -
adenylate cyclase | ATP => cAMP + Diphosphate | cytosol | 4.6.1.1 | EcDH1_4173 | -
3',5'-cyclic-nucleotide phosphodiesterase | cAMP + H2O => AMP + H+ | cytosol | 3.1.4.17, 3.1.4.53 | EcDH1_2158 | -
ADPribose diphosphatase | ADPribose + H2O => AMP + 2 H+ + alpha-D-Ribose 5-phosphate | cytosol | 3.6.1.13 | EcDH1_0316 or EcDH1_0666 | -
AMP nucleosidase | AMP + H2O => Adenine + alpha-D-Ribose 5-phosphate | cytosol | 3.2.2.4 | EcDH1_1671 | -
adenine deaminase | Adenine + H2O + H+ => Hypoxanthine + Ammonium | cytosol | 3.5.4.2 | EcDH1_0038 | -
hypoxanthine dehydrogenase | H2O + Hypoxanthine + Nicotinamide adenine dinucleotide => H+ + Nicotinamide adenine dinucleotide - reduced + Xanthine | cytosol | 1.17.1.4 | EcDH1_0826 and EcDH1_0825 and EcDH1_0824 | -
purine-nucleoside phosphorylase (Xanthosine) | Phosphate + Xanthosine <=> alpha-D-Ribose 1-phosphate + Xanthine | cytosol | 2.4.2.-, 2.4.2.1 | EcDH1_1255 | -
purine-nucleoside phosphorylase (Adenosine) | Adenosine + Phosphate <=> Adenine + alpha-D-Ribose 1-phosphate | cytosol | 2.4.2.1 | EcDH1_3614 | -
adenine phosphoribosyltransferase | Adenine + 5-Phospho-alpha-D-ribose 1-diphosphate => AMP + Diphosphate | cytosol | 2.4.2.7, 2.4.2.8 | EcDH1_3141 | -
purine-nucleoside phosphorylase (Deoxyadenosine) | Deoxyadenosine + Phosphate <=> 2-Deoxy-D-ribose 1-phosphate + Adenine | cytosol | 2.4.2.1 | EcDH1_3614 | -
deoxyuridine phosphorylase | Deoxyuridine + Phosphate <=> 2-Deoxy-D-ribose 1-phosphate + Uracil | cytosol | 2.4.2.1, 2.4.2.2, 2.4.2.3 | EcDH1_3616 or EcDH1_3614 | -
purine-nucleoside phosphorylase (Deoxyguanosine) | Deoxyguanosine + Phosphate <=> 2-Deoxy-D-ribose 1-phosphate + Guanine | cytosol | 2.4.2.1, 2.4.2.4 | EcDH1_1255 or EcDH1_3614 | -
purine-nucleoside phosphorylase (Deoxyinosine) | Deoxyinosine + Phosphate <=> 2-Deoxy-D-ribose 1-phosphate + Hypoxanthine | cytosol | 2.4.2.1, 2.4.2.4 | EcDH1_1255 or EcDH1_3614 | -
thymidine phosphorylase | Phosphate + Thymidine <=> 2-Deoxy-D-ribose 1-phosphate + Thymine | cytosol | 2.4.2.2, 2.4.2.4 | EcDH1_3616 | -
hypoxanthine phosphoribosyltransferase (Hypoxanthine) | Hypoxanthine + 5-Phospho-alpha-D-ribose 1-diphosphate => IMP + Diphosphate | cytosol | 2.4.2.8 | EcDH1_3369 or EcDH1_3477 | -
5'-nucleotidase (IMP) | H2O + IMP => Inosine + Phosphate | cytosol | 3.1.3.5, 3.1.3.99 | EcDH1_0944 | -
Inosine hydrolase | H2O + Inosine => Hypoxanthine + D-Ribose | cytosol | 3.2.2.1, 3.2.2.2, 3.2.2.8 | EcDH1_3569 | -
purine-nucleoside phosphorylase (Inosine) | Inosine + Phosphate <=> Hypoxanthine + alpha-D-Ribose 1-phosphate | cytosol | 2.4.2.1, 2.4.2.15 | EcDH1_1255 or EcDH1_3614 | -
purine-nucleoside phosphorylase (Guanosine) | Guanosine + Phosphate <=> Guanine + alpha-D-Ribose 1-phosphate | cytosol | 2.4.2.1, 2.4.2.15 | EcDH1_1255 or EcDH1_3614 | -
guanine deaminase | Guanine + H2O + H+ => Ammonium + Xanthine | cytosol | 3.5.4.3 | EcDH1_0809 | -
xanthine dehydrogenase | H2O + Nicotinamide adenine dinucleotide + Xanthine => H+ + Nicotinamide adenine dinucleotide - reduced + Urate | cytosol | 1.17.1.4 | EcDH1_0826 and EcDH1_0825 and EcDH1_0824 | -
xanthine phosphoribosyltransferase | 5-Phospho-alpha-D-ribose 1-diphosphate + Xanthine => Diphosphate + Xanthosine 5'-phosphate | cytosol | 2.4.2.22, 2.4.2.8 | EcDH1_3369 | -
5'-nucleotidase (XMP) | H2O + Xanthosine 5'-phosphate => Phosphate + Xanthosine | cytosol | 3.1.3.5 | EcDH1_0944 | -
Xanthosine hydrolase | H2O + Xanthosine => D-Ribose + Xanthine | cytosol | 3.2.2.1 | EcDH1_3569 | -
guanine phosphoribosyltransferase | Guanine + 5-Phospho-alpha-D-ribose 1-diphosphate => GMP + Diphosphate | cytosol | 2.4.2.22, 2.4.2.7, 2.4.2.8 | EcDH1_3369 or EcDH1_3477 | -
guanylate kinase (GMP:ATP) | ATP + GMP <=> ADP + GDP | cytosol | 2.7.4.8 | EcDH1_0057 | -
5'-nucleotidase (GMP) | GMP + H2O => Guanosine + Phosphate | cytosol | 3.1.3.5 | EcDH1_0944 | -
guanosine kinase | ATP + Guanosine => ADP + GMP + H+ | cytosol | 2.7.1.73 | EcDH1_3133 | -
pyrimidine-nucleoside phosphorylase (uracil) | Phosphate + Uridine <=> alpha-D-Ribose 1-phosphate + Uracil | cytosol | 2.4.2.2, 2.4.2.3 | EcDH1_4148 | -
dihydrouracil dehydrogenase (NAD) | 5,6-dihydrouracil + Nicotinamide adenine dinucleotide <=> H+ + Nicotinamide adenine dinucleotide - reduced + Uracil | cytosol | 1.3.1.1 | EcDH1_1511 and EcDH1_1512 | -
pyrimidine oxygenase | H+ + Nicotinamide adenine dinucleotide - reduced + O2 + Uracil => Nicotinamide adenine dinucleotide + Ureidoacrylate peracid | cytosol | - | EcDH1_2630 and EcDH1_2635 | -
peroxyureidoacrylate hydrolase | H2O + Ureidoacrylate peracid => Carbamate + H+ + Peroxyaminoacrylate | cytosol | 3.5.1.110 | EcDH1_2631 | -
carbamate deaminase | Carbamate + 2 H+ => CO2 + Ammonium | cytosol | 3.5.1.110, 4.2.1.104 | none (spontaneous) | -
peroxyaminoacrylate reductase | Nicotinamide adenine dinucleotide - reduced + Peroxyaminoacrylate => 3-Aminoacrylate + H2O + Nicotinamide adenine dinucleotide | cytosol | - | EcDH1_2632 | -
3-aminoacrylate hydrolase | 3-Aminoacrylate + H2O + H+ => Malonate semialdehyde + Ammonium | cytosol | 3.5.1.- | EcDH1_2633 | -
malonic semialdehyde reductase | H+ + Malonate semialdehyde + Nicotinamide adenine dinucleotide phosphate - reduced => 3-Hydroxypropanoate + Nicotinamide adenine dinucleotide phosphate | cytosol | 1.1.1.-, 1.1.1.298 | EcDH1_2634 or EcDH1_2106 | -
uracil phosphoribosyltransferase | 5-Phospho-alpha-D-ribose 1-diphosphate + Uracil => Diphosphate + UMP | cytosol | 2.4.2.9 | EcDH1_1171 | -
5'-nucleotidase (UMP) | H2O + UMP => Phosphate + Uridine | cytosol | 3.1.3.5 | EcDH1_0944 or EcDH1_3625 | -
uridine kinase (GTP:Uridine) | GTP + Uridine => GDP + H+ + UMP | cytosol | 2.7.1.48 | EcDH1_1591 | -
UMP kinase | ATP + UMP <=> ADP + UDP | cytosol | 2.7.4.14, 2.7.4.22, 2.7.4.4 | EcDH1_2733 or EcDH1_3432 | -
insosine kinase | ATP + Inosine => ADP + H+ + IMP | cytosol | 2.7.1.73 | EcDH1_3133 | -
Ap4A synthetase | 2 ATP + H+ => P1,P4-Bis(5'-adenosyl) tetraphosphate + Diphosphate | cytosol | 2.7.7 | EcDH1_3862 | -
Ap4A hydrolase | P1,P4-Bis(5'-adenosyl) tetraphosphate + H2O => 2 ADP + 2 H+ | cytosol | 3.6.1.41 | EcDH1_3550 | -
Ap5A hydrolase | P1,P5-Bis(5'-adenosyl) pentaphosphate + H2O => ADP + ATP + 2 H+ | cytosol | 3.6.1.61 | EcDH1_3550 | -
ATP amine hydrolysis (spontaneous) | ATP + H2O + H+ => ITP + Ammonium | cytosol | 3.5.4.17, 3.5.4.18 | none (spontaneous) | -
adentylate kinase (ITP) | AMP + ITP <=> ADP + IDP | cytosol | - | EcDH1_3136 | -
nucleoside-triphosphatase (ITP) | H2O + ITP => H+ + IDP + Phosphate | cytosol | 3.6.1, 3.6.1.5 | EcDH1_3829 or EcDH1_3603 | -
Nucleoside triphosphate pyrophosphorylase (itp) | H2O + ITP => H+ + IMP + Diphosphate | cytosol | 3.6.1.-, 3.6.1.8, 3.6.1.9 | EcDH1_0741 | -
CMP nucleosidase | CMP + H2O => Cytosine + alpha-D-Ribose 5-phosphate | cytosol | 3.2.2.10 | - | -
Cytosine deaminase | Cytosine + H2O + H+ => Ammonium + Uracil | cytosol | 3.5.4.1 | EcDH1_3269 | -
cytidylate kinase (CMP) | ATP + CMP <=> ADP + CDP | cytosol | 2.7.4.14, 2.7.4.25 | EcDH1_2733 | -
nucleoside-diphosphate kinase (ATP:CDP) | ATP + CDP <=> ADP + CTP | cytosol | 2.7.4.6 | EcDH1_1150 or EcDH1_3136 | -
nucleoside-triphosphatase (CTP) | CTP + H2O => CDP + H+ + Phosphate | cytosol | 3.6.1.15, 3.6.1.5 | EcDH1_3829 | -
ribonucleoside-diphosphate reductase (CDP) | CDP + Reduced thioredoxin => dCDP + H2O + Oxidized thioredoxin | cytosol | 1.17.4.1 | ((EcDH1_1425 and EcDH1_1424) and EcDH1_4196) or ((EcDH1_1425 and EcDH1_1424) and EcDH1_1086) | -
cytidylate kinase (dCMP) | ATP + dCMP <=> ADP + dCDP | cytosol | 2.7.4.13, 2.7.4.14, 2.7.4.25 | EcDH1_2733 | -
nucleoside-diphosphate kinase (ATP:dCDP) | ATP + dCDP <=> ADP + dCTP | cytosol | 2.7.4.6 | EcDH1_3136 or EcDH1_1150 | -
dCTP deaminase | dCTP + H2O + H+ => dUTP + Ammonium | cytosol | 3.5.4.13 | EcDH1_1592 | -
dUTP diphosphatase | dUTP + H2O => dUMP + H+ + Diphosphate | cytosol | 3.6.1.-, 3.6.1.23, 3.6.1.9 | EcDH1_0065 or EcDH1_1407 | -
5'-nucleotidase (dUMP) | dUMP + H2O => Deoxyuridine + Phosphate | cytosol | 3.1.3.5, 3.1.3.89 | EcDH1_1365 or EcDH1_0944 or EcDH1_3625 | -
deoxyuridine kinase (ATP:Deoxyuridine) | ATP + Deoxyuridine => ADP + dUMP + H+ | cytosol | 2.7.1.145, 2.7.1.21 | EcDH1_2411 | -
thymidylate synthase | dUMP + 5,10-Methylenetetrahydrofolate => 7,8-Dihydrofolate + dTMP | cytosol | 2.1.1.45 | EcDH1_0864 | -
dTMP kinase | ATP + dTMP <=> ADP + dTDP | cytosol | 2.7.4.12, 2.7.4.13, 2.7.4.9 | EcDH1_2549 | -
nucleoside-diphosphate kinase (ATP:dTDP) | ATP + dTDP <=> ADP + dTTP | cytosol | 2.7.4.6 | EcDH1_3136 or EcDH1_1150 | -
Nucleoside triphosphate pyrophosphorylase (dttp) | dTTP + H2O => dTMP + H+ + Diphosphate | cytosol | 3.6.1.19, 3.6.1.9 | EcDH1_0907 or EcDH1_1407 | -
5'-nucleotidase (dTMP) | dTMP + H2O => Phosphate + Thymidine | cytosol | 3.1.3.35, 3.1.3.5, 3.1.3.89 | EcDH1_1365 or EcDH1_0944 or EcDH1_3625 | -
thymidine kinase (ATP:thymidine) | ATP + Thymidine => ADP + dTMP + H+ | cytosol | 2.7.1.145, 2.7.1.21 | EcDH1_2411 | -
uridylate kinase dUMP | ATP + dUMP <=> ADP + dUDP | cytosol | 2.7.4.13, 2.7.4.4, 2.7.4.9 | EcDH1_3432 | -
nucleoside-diphosphate kinase (ATP:dUDP) | ATP + dUDP <=> ADP + dUTP | cytosol | 2.7.4.6 | EcDH1_1150 or EcDH1_3136 | -
Nucleoside triphosphate pyrophosphorylase (dctp) | dCTP + H2O => dCMP + H+ + Diphosphate | cytosol | 3.6.1.12, 3.6.1.65, 3.6.1.9 | EcDH1_0907 or EcDH1_1407 or EcDH1_1883 | -
5'-nucleotidase (dCMP) | dCMP + H2O => Deoxycytidine + Phosphate | cytosol | 3.1.3.5, 3.1.3.89 | EcDH1_0944 or EcDH1_1365 | -
deoxycytidine deaminase | Deoxycytidine + H2O + H+ => Deoxyuridine + Ammonium | cytosol | 3.5.4.5 | EcDH1_1515 | -
ribonucleoside-diphosphate reductase (CDP) (glutaredoxin) | CDP + glutaredoxin (reduced) => dCDP + glutaredoxin (oxidized) + H2O | cytosol | - | (EcDH1_2793 and (EcDH1_1008 and EcDH1_1007)) or (EcDH1_0095 and (EcDH1_1008 and EcDH1_1007)) or (EcDH1_1986 and (EcDH1_1008 and EcDH1_1007)) or (EcDH1_2582 and (EcDH1_1008 and EcDH1_1007)) | -
Nucleoside triphosphate pyrophosphorylase (ctp) | CTP + H2O => CMP + H+ + Diphosphate | cytosol | 3.6.1.65, 3.6.1.8, 3.6.1.9 | EcDH1_1883 or EcDH1_0907 | -
ribonucleoside-triphosphate reductase (CTP) (flavodoxin) | CTP + 2 Flavodoxin reduced + 2 H+ => dCTP + 2 flavodoxin semi oxidized + H2O | cytosol | - | (EcDH1_2953 and EcDH1_4061 and EcDH1_3756 and EcDH1_3757) or (EcDH1_0797 and EcDH1_4061 and EcDH1_3756 and EcDH1_3757) or (EcDH1_2953 and EcDH1_3756) or (EcDH1_0797 and EcDH1_3756) | -
Gp4G hydrolase | P1,P4-Bis(5'-guanosyl) tetraphosphate + H2O => 2 GDP + 2 H+ | cytosol | - | EcDH1_3550 | -
GTP amine hydrolysis (spontaneous) | GTP + H2O + H+ => Ammonium + XTP | cytosol | - | none (spontaneous) | -
nucleoside-triphosphatase (XTP) | H2O + XTP => H+ + Phosphate + XDP | cytosol | 3.6.1 | EcDH1_3603 | -
Nucleoside triphosphate pyrophosphorylase (xtp) | H2O + XTP => H+ + Diphosphate + Xanthosine 5'-phosphate | cytosol | 3.6.1.-, 3.6.1.66 | EcDH1_0741 | -
guanylate cyclase | GTP => 3',5'-Cyclic GMP + Diphosphate | cytosol | 4.6.1.1, 4.6.1.2 | - | -
3',5'-cyclic-nucleotide phosphodiesterase | 3',5'-Cyclic GMP + H2O => GMP + H+ | cytosol | 3.1.4.17, 3.1.4.35 | EcDH1_2158 | -
nucleoside-diphosphate kinase (ATP:GDP) | ATP + GDP <=> ADP + GTP | cytosol | 2.7.4.6 | EcDH1_3136 or EcDH1_1150 | -
nucleoside-diphosphate kinase (ATP:UDP) | ATP + UDP <=> ADP + UTP | cytosol | 2.7.4.6 | EcDH1_3136 or EcDH1_1150 | -
Nucleoside triphosphate pyrophosphorylase (utp) | H2O + UTP => H+ + Diphosphate + UMP | cytosol | 3.6.1.8, 3.6.1.9 | EcDH1_0907 | -
ribonucleoside-triphosphate reductase (UTP) (flavodoxin) | 2 Flavodoxin reduced + 2 H+ + UTP => dUTP + 2 flavodoxin semi oxidized + H2O | cytosol | - | (EcDH1_2953 and EcDH1_4061 and EcDH1_3756 and EcDH1_3757) or (EcDH1_0797 and EcDH1_4061 and EcDH1_3756 and EcDH1_3757) or (EcDH1_2953 and EcDH1_3756) or (EcDH1_0797 and EcDH1_3756) | -
nicotinate-nucleotide adenylyltransferase | ATP + H+ + Nicotinate D-ribonucleotide <=> Deamino-NAD+ + Diphosphate | cytosol | 2.7.7.1, 2.7.7.18 | EcDH1_2987 | -
5'-nucleotidase (XMP) | H2O + Xanthosine 5'-phosphate => Phosphate + Xanthosine | periplasm | 3.1.3.5 | EcDH1_3130 or EcDH1_3937 | -
5'-nucleotidase (IMP) | H2O + IMP => Inosine + Phosphate | periplasm | 3.1.3.5, 3.1.3.99 | EcDH1_3130 or EcDH1_3937 | -
5'-nucleotidase (dIMP) (periplasm) | dIMP + H2O => Deoxyinosine + Phosphate | periplasm | - | EcDH1_3130 or EcDH1_3937 | -
5'-nucleotidase (dUMP) | dUMP + H2O => Deoxyuridine + Phosphate | periplasm | 3.1.3.5, 3.1.3.89 | EcDH1_3130 or EcDH1_3937 | -
5'-nucleotidase (UMP) | H2O + UMP => Phosphate + Uridine | periplasm | 3.1.3.5 | EcDH1_3130 or EcDH1_3937 | -
5'-nucleotidase (dCMP) | dCMP + H2O => Deoxycytidine + Phosphate | periplasm | 3.1.3.5, 3.1.3.89 | EcDH1_3130 or EcDH1_3937 | -
5'-nucleotidase (CMP) | CMP + H2O => Cytidine + Phosphate | cytosol | 3.1.3.5, 3.1.3.91 | EcDH1_0944 | -
cytidine deaminase | Cytidine + H2O + H+ => Ammonium + Uridine | cytosol | 3.5.4.5 | EcDH1_1515 | -
cytidine kinase (GTP) | Cytidine + GTP => CMP + GDP + H+ | cytosol | 2.7.1.213, 2.7.1.48 | EcDH1_1591 | -
5'-nucleotidase (CMP) | CMP + H2O => Cytidine + Phosphate | periplasm | 3.1.3.5, 3.1.3.91 | EcDH1_3130 or EcDH1_3937 | -
5'-nucleotidase (dTMP) | dTMP + H2O => Phosphate + Thymidine | periplasm | 3.1.3.35, 3.1.3.5, 3.1.3.89 | EcDH1_3130 or EcDH1_3937 | -
5'-nucleotidase (dAMP) | dAMP + H2O => Deoxyadenosine + Phosphate | periplasm | 3.1.3.5, 3.1.3.89 | EcDH1_3130 or EcDH1_3937 | -
5'-nucleotidase (AMP) | AMP + H2O => Adenosine + Phosphate | cytosol | 3.1.3.5 | EcDH1_0944 | -
Adenosine deaminase | Adenosine + H2O + H+ => Inosine + Ammonium | cytosol | 3.5.4.4 | EcDH1_2019 | -
adenosine kinase | Adenosine + ATP => ADP + AMP + H+ | cytosol | 2.7.1.20, 2.7.1.74 | EcDH1_3136 | -
5'-nucleotidase (AMP) | AMP + H2O => Adenosine + Phosphate | periplasm | 3.1.3.5 | EcDH1_3130 or EcDH1_3937 | -
5'-nucleotidase (dGMP) | dGMP + H2O => Deoxyguanosine + Phosphate | periplasm | 3.1.3.5, 3.1.3.89 | EcDH1_3130 or EcDH1_3937 | -
5'-nucleotidase (GMP) | GMP + H2O => Guanosine + Phosphate | periplasm | 3.1.3.5 | EcDH1_3130 or EcDH1_3937 | -
nucleoside-triphosphatase (GTP) | GTP + H2O => GDP + H+ + Phosphate | cytosol | 3.6.1.15, 3.6.1.5, 3.6.5.1 | EcDH1_3829 | -
nucleoside-triphosphatase (GTP) (periplasm) | GTP + H2O => GDP + H+ + Phosphate | periplasm | 3.6.1.15, 3.6.1.5, 3.6.5.1 | EcDH1_2663 | -
Nucleoside triphosphate pyrophosphorylase (gtp) | GTP + H2O => GMP + H+ + Diphosphate | cytosol | 3.6.1.-, 3.6.1.8, 3.6.1.9 | EcDH1_3501 or EcDH1_0907 | -
Nucleoside triphosphate pyrophosphorylase (atp) | ATP + H2O => AMP + H+ + Diphosphate | cytosol | 3.6.1.8, 3.6.1.9 | EcDH1_0907 | -
Nucleoside triphosphate tripolyhydrolase | GTP + H2O => Guanosine + Inorganic triphosphate | cytosol | - | EcDH1_3442 | -
ribonucleoside-diphosphate reductase (ADP) | ADP + Reduced thioredoxin => dADP + H2O + Oxidized thioredoxin | cytosol | 1.17.4.1 | ((EcDH1_1425 and EcDH1_1424) and EcDH1_1086) or ((EcDH1_1425 and EcDH1_1424) and EcDH1_4196) | -
deoxyadenylate kinase | ATP + dAMP <=> ADP + dADP | cytosol | 2.7.4.11, 2.7.4.13, 2.7.4.3 | EcDH1_3136 | -
nucleoside-diphosphate kinase (ATP:dADP) | ATP + dADP <=> ADP + dATP | cytosol | 2.7.4.6 | EcDH1_3136 or EcDH1_1150 | -
dATP amine hydrolysis (spontaneous) | dATP + H2O + H+ => dITP + Ammonium | cytosol | - | none (spontaneous) | -
nucleoside-triphosphatase (dITP) | dITP + H2O => dIDP + H+ + Phosphate | cytosol | - | EcDH1_3603 | -
Nucleoside triphosphate pyrophosphorylase (ditp) | dITP + H2O => dIMP + H+ + Diphosphate | cytosol | 3.6.1.-, 3.6.1.66 | EcDH1_0741 | -
5'-nucleotidase (dIMP) | dIMP + H2O => Deoxyinosine + Phosphate | cytosol | - | EcDH1_1365 or EcDH1_0944 | -
Nucleoside triphosphate pyrophosphorylase (datp) | dATP + H2O => dAMP + H+ + Diphosphate | cytosol | 3.6.1.19, 3.6.1.9 | EcDH1_0907 or EcDH1_1775 | -
5'-nucleotidase (dAMP) | dAMP + H2O => Deoxyadenosine + Phosphate | cytosol | 3.1.3.5, 3.1.3.89 | EcDH1_1365 or EcDH1_0944 | -
Deoxyadenosine deaminase | Deoxyadenosine + H2O + H+ => Deoxyinosine + Ammonium | cytosol | 3.5.4.4 | EcDH1_2019 | -
ribonucleoside-diphosphate reductase (ADP) (glutaredoxin) | ADP + glutaredoxin (reduced) => dADP + glutaredoxin (oxidized) + H2O | cytosol | - | (EcDH1_2582 and (EcDH1_1008 and EcDH1_1007)) or (EcDH1_0095 and (EcDH1_1008 and EcDH1_1007)) or (EcDH1_1986 and (EcDH1_1008 and EcDH1_1007)) or (EcDH1_2793 and (EcDH1_1008 and EcDH1_1007)) | -
ribonucleoside-diphosphate reductase (GDP) | GDP + Reduced thioredoxin => dGDP + H2O + Oxidized thioredoxin | cytosol | 1.17.4.1 | ((EcDH1_1425 and EcDH1_1424) and EcDH1_4196) or ((EcDH1_1425 and EcDH1_1424) and EcDH1_1086) | -
deoxyguanylate kinase (dGMP:ATP) | ATP + dGMP <=> ADP + dGDP | cytosol | 2.7.4.12, 2.7.4.13, 2.7.4.8 | EcDH1_0057 | -
nucleoside-diphosphate kinase (ATP:dGDP) | ATP + dGDP <=> ADP + dGTP | cytosol | 2.7.4.6 | EcDH1_3136 or EcDH1_1150 | -
Nucleoside triphosphate pyrophosphorylase (dgtp) | dGTP + H2O => dGMP + H+ + Diphosphate | cytosol | 3.6.1.-, 3.6.1.19, 3.6.1.9 | EcDH1_3501 or EcDH1_0907 | -
5'-nucleotidase (dGMP) | dGMP + H2O => Deoxyguanosine + Phosphate | cytosol | 3.1.3.5, 3.1.3.89 | EcDH1_1365 or EcDH1_0944 | -
Nucleoside triphosphate tripolyhydrolase | dGTP + H2O => Deoxyguanosine + Inorganic triphosphate | cytosol | 3.1.5.1 | EcDH1_3442 | -
ribonucleoside-diphosphate reductase (GDP) (glutaredoxin) | GDP + glutaredoxin (reduced) => dGDP + glutaredoxin (oxidized) + H2O | cytosol | - | (EcDH1_2793 and (EcDH1_1008 and EcDH1_1007)) or (EcDH1_0095 and (EcDH1_1008 and EcDH1_1007)) or (EcDH1_2582 and (EcDH1_1008 and EcDH1_1007)) or (EcDH1_1986 and (EcDH1_1008 and EcDH1_1007)) | -
ribonucleoside-diphosphate reductase (UDP) | Reduced thioredoxin + UDP => dUDP + H2O + Oxidized thioredoxin | cytosol | 1.17.4.1 | ((EcDH1_1425 and EcDH1_1424) and EcDH1_4196) or ((EcDH1_1425 and EcDH1_1424) and EcDH1_1086) | -
ribonucleoside-diphosphate reductase (UDP) (glutaredoxin) | glutaredoxin (reduced) + UDP => dUDP + glutaredoxin (oxidized) + H2O | cytosol | - | (EcDH1_2793 and (EcDH1_1008 and EcDH1_1007)) or (EcDH1_2582 and (EcDH1_1008 and EcDH1_1007)) or (EcDH1_0095 and (EcDH1_1008 and EcDH1_1007)) or (EcDH1_1986 and (EcDH1_1008 and EcDH1_1007)) | -
ribonucleoside-triphosphate reductase (ATP) (flavodoxin) | ATP + 2 Flavodoxin reduced + 2 H+ => dATP + 2 flavodoxin semi oxidized + H2O | cytosol | - | (EcDH1_2953 and EcDH1_4061 and EcDH1_3756 and EcDH1_3757) or (EcDH1_0797 and EcDH1_4061 and EcDH1_3756 and EcDH1_3757) or (EcDH1_2953 and EcDH1_3756) or (EcDH1_0797 and EcDH1_3756) | -
ribonucleoside-triphosphate reductase (GTP) (flavodoxin) | 2 Flavodoxin reduced + GTP + 2 H+ => dGTP + 2 flavodoxin semi oxidized + H2O | cytosol | - | (EcDH1_2953 and EcDH1_4061 and EcDH1_3756 and EcDH1_3757) or (EcDH1_0797 and EcDH1_4061 and EcDH1_3756 and EcDH1_3757) or (EcDH1_2953 and EcDH1_3756) or (EcDH1_0797 and EcDH1_3756) | -
diguanylate cyclase | 2 GTP => cdigmp + 2 Diphosphate | cytosol | - | EcDH1_2131 or EcDH1_2132 | -